Citric Acid Cycle in Clostridium sartagoforme AAU1
Subsystem of EMBL GEMs Clostridium sartagoforme AAU1, a genome-scale metabolic model of Clostridium sartagoforme AAU1. It holds 8 reactions and 7 genes.
The model file names no subsystems; reactions are grouped by the subsystem or pathway that their identifiers have in BiGG, VMH, KEGG or MetaCyc, so a group may be only a fragment of its pathway.

1. Aconitase (ACONT), EC 4.2.1.3
   Citrate <=> Isocitrate  (cytosol)
   Genes: WP_016206890.1

2. Aconitase (half-reaction B, Isocitrate hydro-lyase) (ACONTb), EC 4.2.1.3
   Cis-Aconitate + H2O <=> Isocitrate  (cytosol)
   Genes: WP_016206890.1

3. Isocitrate dehydrogenase (NADP) (ICDHyr), EC 1.1.1.42
   Isocitrate + NADP+ <=> 2-Oxoglutarate + CO2 + NADPH  (cytosol)
   Genes: WP_016207203.1

4. Ferredoxin oxidoreductase (OOR2)
   2-Oxoglutarate + CoA + Ferredoxin (oxidized form 4:2) => CO2 + H+ + Succinyl-CoA + Ferredoxin (reduced form 4:2)  (cytosol)
   Genes: WP_016207286.1 and WP_016207287.1

5. Succinyl-CoA synthetase (ADP-forming) (SUCOAS), EC 6.2.1.5
   ATP + CoA + Succinate <=> ADP + Phosphate + Succinyl-CoA  (cytosol)

6. Aconitase (half-reaction A, Citrate hydro-lyase) (ACONTa), EC 4.2.1.3
   Citrate <=> Cis-Aconitate + H2O  (cytosol)
   Genes: WP_016206890.1

7. Fumarase (FUM), EC 4.2.1.2
   Fumarate + H2O <=> L-Malate  (cytosol)
   Genes: WP_016205867.1 and WP_040436417.1

8. Malate dehydrogenase (MDH), EC 1.1.1.37
   L-Malate + NAD+ <=> H+ + NADH + Oxaloacetate  (cytosol)
   Genes: WP_016207023.1